Reactions with no subsystem in an organism or community that the file does not name (part 12 of 20)
Subsystem of kegg_model (ArnaudBelcour/kegg2bipartitegraph), a genome-scale metabolic model of an organism or community that the file does not name. It holds 4237 reactions and 851 genes.

- GTP + Gentamicin C => GDP + Gentamicin C 2''-phosphate in the cytosol. GTP:gentamicin-C 2''-O-phosphotransferase, encoded by K17910 or K19883.
- Palmitoylphosphatidylcholine + Hexa-acyl lipid A in lipopolysaccharide => 2-Acyl-sn-glycero-3-phosphocholine + Hepta-acyl lipid A in lipopolysaccharide in the cytosol. 1-palmitoyl-2-acyl-sn-glycero-3-phosphocholine:lipid A in lipopolysaccharide palmitoyltransferase, encoded by K12973.
- N-(5'-Phospho-D-1'-ribulosylformimino)-5-amino-1-(5''-phospho-D-ribosyl)-4-imidazolecarboxamide + Ammonia => 1-(5'-Phosphoribosyl)-5-amino-4-imidazolecarboxamide + D-erythro-1-(Imidazol-4-yl)glycerol 3-phosphate + H2O in the cytosol. R12152, no gene assigned.
- Nucleoside triphosphate + 2 H2O => Nucleoside 5'-phosphate + 2 Orthophosphate in the cytosol. nucleoside triphosphate phosphohydrolase (nucleoside monophosphoate-forming), no gene assigned.
- 2,4,6-Trichlorophenol + FADH2 + Oxygen => 2-Chloro-6-hydroxy-1,4-benzoquinone + 2 Cl- + FAD in the cytosol. R13143, no gene assigned.
- Mannitol + NAD+ => D-Mannose + NADH + H+ in the cytosol. mannitol:NAD+ 1-oxidoreductase, no gene assigned.
- 2-Hydroxyhepta-2,4-dienedioate + H2O => 4-Hydroxy-2-oxo-heptanedioate in the cytosol. rxn03347, no gene assigned.
- 5-Hydroxymethyl-2-furaldehyde + H2O + Oxygen => 5-Hydroxymethyl-2-furoate + Hydrogen peroxide in the cytosol. RXN-13090, encoded by K16873.
- trans,trans-Farnesyl diphosphate => alpha-Longipinene + Diphosphate in the cytosol. (2E,6E)-farnesyl-diphosphate diphosphate-lyase (alpha-longipinene-forming), no gene assigned.
- ATP + UDP-N-acetyl-alpha-D-glucosamine => ADP + UDP-N-acetyl-alpha-D-glucosamine 3'-phosphate in the cytosol. ATP:UDP-N-acetyl-D-glucosamine 3'-phosphotransferase, no gene assigned.
- Coformycin + NADP+ => 8-Oxocoformycin + NADPH + H+ in the cytosol. coformycin:NADP+ 8-oxidoreductase, no gene assigned.
- Dolichyl diphosphooligosaccharide + Protein asparagine => Dolichyl diphosphate + Glycoprotein with the oligosaccharide chain attached by N-glycosyl linkage to protein L-asparagine in the cytosol. dolichyl-diphosphooligosaccharide:protein-L-asparagine oligopolysaccharidotransferase, encoded by K07151.
- Acylcholine + H2O => Choline + Carboxylate in the cytosol. acylcholine acylhydrolase, no gene assigned.
- Choline + 2 Oxygen + H2O => Betaine + 2 Hydrogen peroxide in the cytosol. choline oxidase, encoded by K17755.
- Choline => Trimethylamine + Acetaldehyde + H+ in the cytosol. choline trimethylamine-lyase (acetaldehyde-forming), no gene assigned.
- 3'-Phosphoadenylyl sulfate + Choline => Adenosine 3',5'-bisphosphate + Choline sulfate in the cytosol. 3'-phosphoadenylyl-sulfate:choline sulfotransferase, no gene assigned.
- Choline sulfate + H2O => Choline + Sulfate in the cytosol. choline sulfate sulfohydrolase, no gene assigned.
- Wall teichoic acid + H2O => Wall teichoic acid + D-Alanine in the cytosol. teichoic acid D-alanylhydrolase, no gene assigned.
- beta-L-Arabinoside + H2O => Alcohol + L-Arabinose in the cytosol. beta-L-arabinoside arabinohydrolase, no gene assigned.
- 2 Reduced adrenal ferredoxin + NADP+ + H+ => 2 Oxidized adrenal ferredoxin + NADPH in the cytosol. adrenodoxin:NADP+ oxidoreductase, encoded by K00528.
- Prosolanapyrone II + Oxygen => Prosolanapyrone III + Hydrogen peroxide in the cytosol. prosolanapyrone-II:oxygen 3'-oxidoreductase, no gene assigned.
- Prosolanapyrone III => (-)-Solanapyrone A in the cytosol. (-)-solanapyrone-A lyase (decyclizing), no gene assigned.
- Sucrose 6'-phosphate + Orthophosphate => D-Glucose 1-phosphate + beta-D-Fructose 6-phosphate in the cytosol. sucrose-6F-phosphate:phosphate 1-alpha-D-glucosyltransferase, no gene assigned.
- Geranyl diphosphate => (E)-beta-Ocimene + Diphosphate in the cytosol. geranyl-diphosphate diphosphate-lyase [(E)-beta-ocimene-forming], no gene assigned.
- N-(4-Oxoglutaryl)-L-cysteinylglycine + H2O => 2-Oxoglutarate + Cys-Gly in the cytosol. N-(4-oxoglutaryl)-L-cysteinylglycine amidohydrolase, encoded by K11206.
- alpha-NADH + H+ + Oxygen => NAD+ + Hydrogen peroxide in the cytosol. NADH:oxygen oxidoreductase (H2O2-forming, epimerising), no gene assigned.
- 5alpha-Cholestan-3-one + NADP+ => Cholest-4-en-3-one + NADPH + H+ in the cytosol. 5alpha-cholestan-3-one:NADP+ delta4-oxidoreductase, no gene assigned.
- Cholest-4-en-3-one + 2 Reduced [2Fe-2S] ferredoxin + Oxygen => (25R)-26-Hydroxycholest-4-en-3-one + 2 Oxidized [2Fe-2S] ferredoxin + H2O in the cytosol. cholest-4-en-3-one,reduced-[2Fe-2S]-ferredoxin:oxygen oxidoreductase [(25R)-26-hydroxycholest-4-en-3-one forming], encoded by K16046.
- (25R)-26-Hydroxycholest-4-en-3-one + 2 Reduced [2Fe-2S] ferredoxin + Oxygen => (25R)-26-Oxocholest-4-en-3-one + 2 Oxidized [2Fe-2S] ferredoxin + 2 H2O in the cytosol. (25R)-26-hydroxycholest-4-en-3-one,reduced-[2Fe-2S]-ferredoxin:oxygen oxidoreductase [(25R)-26-oxocholest-4-en-3-one forming], encoded by K16046.
- (25R)-26-Oxocholest-4-en-3-one + 2 Reduced [2Fe-2S] ferredoxin + Oxygen => (25R)-3-Oxocholest-4-en-26-oate + 2 Oxidized [2Fe-2S] ferredoxin + H2O in the cytosol. (25R)-26-oxocholest-4-en-3-one,reduced-[2Fe-2S]-ferredoxin:oxygen oxidoreductase [(25R)-3-oxocholest-4-en-26-oate forming], encoded by K16046.
- trans,trans-Farnesyl diphosphate => (+)-Sativene + Diphosphate in the cytosol. (2E,6E)-farnesyl-diphosphate diphosphate-lyase (cyclizing, (+)-sativene-forming), no gene assigned.
- (S)-3-Sulfolactate + NADP+ => 3-Sulfopyruvate + NADPH + H+ in the cytosol. (R)-2-Hydroxyacid:NADP+ oxidoreductase, no gene assigned.
- 3-Sulfopyruvate + NADH + H+ => 3-Sulfolactate + NAD+ in the cytosol. 3-sulfolactate:NAD+ oxidoreductase, no gene assigned.
- ATP + Guanidinoethyl methyl phosphate => ADP + N'-Phosphoguanidinoethyl methyl phosphate in the cytosol. ATP:guanidinoethyyl-methyl-phosphate phosphotransferase, no gene assigned.
- D-Threitol + NADP+ => D-Erythrulose + NADPH + H+ in the cytosol. D-threitol:NADP+ oxidoreductase, no gene assigned.
- ATP + D-Erythrulose => ADP + D-Erythrulose 4-phosphate in the cytosol. ATP:D-erythrulose 4-phosphotransferase, encoded by K20902.
- D-Erythrulose 4-phosphate => D-Erythrose 4-phosphate in the cytosol. D-erythrulose-4-phosphate ketose-aldose isomerase, no gene assigned.
- ATP + Xylitol => ADP + Xylitol 5-phosphate in the cytosol. ATP:xylitol 5-phosphotransferase, no gene assigned.
- 2 NADPH + 2 H+ + Oxygen => 2 NADP+ + 2 H2O in the cytosol. NADPH:oxygen oxidoreductase (H2O-forming), no gene assigned.
- Carnitine + NAD+ => 3-Dehydrocarnitine + NADH + H+ in the cytosol. carnitine:NAD+ 3-oxidoreductase, no gene assigned.
- (3S)-3-Hydroxyacyl-CoA => (3E)-3-Enoyl-CoA + H2O in the cytosol. (3S)-3-hydroxyacyl-CoA hydro-lyase, no gene assigned.
- (3E)-3-Enoyl-CoA + NADP+ => (2E,4Z)-2,4-Dienoyl-CoA + NADPH + H+ in the cytosol. (3E)-3-enoyl-CoA:NADP+ 4-oxidoreductase, no gene assigned.
- (3E)-3-Enoyl-CoA + NADP+ => (2E,4E)-2,4-Dienoyl-CoA + NADPH + H+ in the cytosol. (3E)-3-enoyl-CoA:NADP+ 4-oxidoreductase, no gene assigned.
- ATP + [Tyrosine-3-monoxygenase] => ADP + Phospho-[tyrosine-3-monoxygenase] in the cytosol. ATP:[L-tyrosine,tetrahydropteridine:oxygen oxidoreductase (3-hydroxylating)] O-phosphotransferase, no gene assigned.
- (+)-(1S,2S)-Pseudoephedrine + NAD+ => (S)-2-Methylamino-1-phenylpropan-1-one + NADH + H+ in the cytosol. (+)-(1S,2S)-pseudoephedrine:NAD+ 1-oxoreductase, no gene assigned.
- (Gal)2 (GalNAc)1 (GlcNAc)1 + 2 UDP-N-acetyl-D-glucosamine => (Gal)2 (GalNAc)1 (GlcNAc)3 + 2 UDP in the cytosol. R07131, encoded by K08251.
- Agaritine + Acceptor => 4-Hydroxymethylphenylhydrazine + gamma-L-Glutamyl-acceptor in the cytosol. (gamma-L-glutamyl)-N1-(4-hydroxymethylphenyl)hydrazine:(acceptor) gamma-glutamyltransferase, no gene assigned.
- ATP + Biotin + CoA => AMP + Diphosphate + Biotinyl-CoA in the cytosol. biotin:CoA ligase (AMP-forming), no gene assigned.
- UDP-N-acetyl-D-galactosamine + D-Glucuronyl-N-acetyl-1,3-beta-D-galactosaminylproteoglycan => UDP + N-Acetyl-beta-D-galactosaminyl-1,4-beta-D-glucuronyl-N-acetyl-1,3-beta-D-galactosaminylproteoglycan in the cytosol. UDP-N-acetyl-D-galactosamine:D-glucuronyl-N-acetyl-1,3-beta-D-galactosaminylproteoglycan beta-1,4-N-acetylgalactosaminyltransferase, encoded by K00747 or K13499 or K13500.
- (3R)-3-Hydroxydecanoyl-[acyl-carrier protein] => cis-Dec-3-enoyl-[acp] + H2O in the cytosol. (3R)-3-hydroxydecanoyl-[acyl-carrier protein] hydro-lyase, no gene assigned.
- ent-Copalyl diphosphate => ent-Pimara-9(11),15-diene + Diphosphate in the cytosol. ent-copalyl-diphosphate diphosphate-lyase [ent-pimara-9(11),15-diene-forming], no gene assigned.
- UDP-N-acetyl-D-glucosamine + (GlcNAc)4 (Man)3 (Asn)1 => UDP + (GlcNAc)5 (Man)3 (Asn)1 in the cytosol. R07622, encoded by K00744 or K09661.
- UDP-N-acetyl-D-glucosamine + (GlcNAc)5 (Man)3 (Asn)1 => UDP + (GlcNAc)6 (Man)3 (Asn)1 in the cytosol. R07624, encoded by K09661.
- all-trans-Pentaprenyl diphosphate => Stellata-2,6,19-triene + Diphosphate in the cytosol. all-trans-pentaprenyl-diphosphate diphosphate-lyase (cylizing, stellata-2,6,19-triene-forming), no gene assigned.
- Pyrrole-2-carboxylate + NADH + H+ + Oxygen => 5-Hydroxypyrrole-2-carboxylate + NAD+ + H2O in the cytosol. pyrrole-2-carboxylate,NADH:oxygen oxidoreductase (5-hydroxylating), no gene assigned.
- (3S,4S)-3-Hydroxytetradecane-1,3,4-tricarboxylate + CoA => Lauroyl-CoA + H2O + 2-Oxoglutarate in the cytosol. 3-hydroxytetradecane-1,3,4-tricarboxylate 2-oxoglutarate-lyase (CoA-acylating), no gene assigned.
- L-Selenomethionine => Selenohomocysteine + Activated methyl group in the cytosol. rxn06782, no gene assigned.
- 2 Selenohomocysteine => Selenohomocystine in the cytosol. rxn03381, no gene assigned.
- [Prokaryotic ubiquitin-like protein]-L-glutamine + H2O => Prokaryotic ubiquitin-like protein + Ammonia in the cytosol. [prokaryotic ubiquitin-like protein]-L-glutamine amidohydrolase, no gene assigned.
- 3'-Phosphoadenylyl sulfate + Glycolithocholate => Adenosine 3',5'-bisphosphate + Sulfoglycolithocholate in the cytosol. 3'-phosphoadenylyl-sulfate:glycolithocholate sulfotransferase, no gene assigned.
- Propane-1,2-diol 1-phosphate + NAD+ => Hydroxyacetone phosphate + NADH + H+ in the cytosol. propane-1,2-diol-1-phosphate:NAD+ oxidoreductase, no gene assigned.
- Purine deoxyribonucleoside + Orthophosphate => Purine + 2-Deoxy-D-ribose 1-phosphate in the cytosol. purine-deoxynucleoside:phosphate ribosyltransferase, encoded by K03783 or K03784.
- 2 CoA + NADP+ => CoA-disulfide + NADPH + H+ in the cytosol. CoA:NADP+ oxidoreductase, no gene assigned.
- n-Alkanal + NAD+ => Alk-2-enal + NADH + H+ in the cytosol. n-alkanal:NAD+ 2-oxidoreductase, no gene assigned.
- (13E)-(15S)-15-Hydroxy-9-oxoprosta-10,13-dienoate => (13E)-(15S)-15-Hydroxy-9-oxoprosta-11,13-dienoate in the cytosol. rxn03138, no gene assigned.
- UDP-glucose + Alizarin => UDP + 1-Hydroxy-2-(beta-D-glucosyloxy)-9,10-anthraquinone in the cytosol. UDPglucose:1,2-dihydroxy-9,10-anthraquinone 2-O-beta-D-glucosyltransferase, no gene assigned.
- 11alpha-Hydroxy-9,15-dioxoprostanoate + NADP+ => (13E)-11alpha-Hydroxy-9,15-dioxoprost-13-enoate + NADPH + H+ in the cytosol. 11alpha-hydroxy-9,15-dioxoprostanoate:NADP+ Delta13-oxidoreductase, encoded by K07119 or K13948 or K13949.
- 2,3,5,6-Tetrachlorophenol + NADPH + H+ + Oxygen => Tetrachlorohydroquinone + NADP+ + H2O in the cytosol. tetrachlorophenol,NADPH:oxygen oxidoreductase (hydroxylating), no gene assigned.
- 4-Aminobenzoate => Aniline + CO2 in the cytosol. 4-aminobenzoate carboxy-lyase, no gene assigned.
- 23,24-Dihydrocucurbitacin B + NAD+ => Cucurbitacin B + NADH + H+ in the cytosol. 23,24-dihydrocucurbitacin:NAD+ delta23-oxidoreductase, no gene assigned.
- 1-Acyl-sn-glycero-3-phosphoserine + H2O => Glycerophosphoserine + Fatty acid in the cytosol. 3-sn-phosphatidyl-L-serine sn-1 acylhydrolase, no gene assigned.
- 1,2-Bis(3,4-dimethoxyphenyl)propane-1,3-diol + Hydrogen peroxide => Veratraldehyde + 1-(3,4-Dimethoxyphenyl)ethane-1,2-diol + H2O in the cytosol. 1,2-bis(3,4-dimethoxyphenyl)propane-1,3-diol:hydrogen-peroxide oxidoreductase, no gene assigned.
- 7beta-Hydroxy-3-oxochol-24-oyl-CoA + NAD+ => 7beta-Hydroxy-3-oxochol-4-en-24-oyl-CoA + NADH + H+ in the cytosol. 7beta-hydroxy-3-oxochol-24-oyl-CoA Delta4-oxidoreductase, no gene assigned.
- Benzoin => 2 Benzaldehyde in the cytosol. 2-hydroxy-1,2-diphenylethanone benzaldehyde-lyase (benzaldehyde-forming), no gene assigned.
- 11-Deoxycorticosterone => 20-Hydroxy-3-oxopregn-4-en-21-al in the cytosol. 11-deoxycorticosterone ketol-isomerase, no gene assigned.
- S-(Hercyn-2-yl)-L-cysteine S-oxide + H2O => 2-(Hydroxysulfanyl)hercynine + Pyruvate + Ammonia in the cytosol. R11864, no gene assigned.
- L-Valine + (S)-3-Methyl-2-oxopentanoic acid => 3-Methyl-2-oxobutanoic acid + L-Isoleucine in the cytosol. valine:(S)-3-methyl-2-oxopentanoate aminotransferase, no gene assigned.
- L-Isoleucine => D-allo-Isoleucine in the cytosol. isoleucine 2-epimerase, no gene assigned.
- Raucaffrinoline + NADP+ => Perakine + NADPH + H+ in the cytosol. raucaffrinoline:NADP+ oxidoreductase, no gene assigned.
- 4 Cu+ + 4 H+ + Oxygen => 4 Cu2+ + 2 H2O in the cytosol. copper(I):oxygen oxidoreductase, no gene assigned.
- Nucleoside triphosphate + H2O => NDP + Orthophosphate in the cytosol. NTP phosphohydrolase, no gene assigned.
- S-(Hydroxymethyl)glutathione + NADP+ => S-Formylglutathione + NADPH + H+ in the cytosol. S-(hydroxymethyl)glutathione:NADP+ oxidoreductase, no gene assigned.
- 3'-Phosphoadenylyl sulfate + Petromyzonol => Adenosine 3',5'-bisphosphate + Petromyzonol 24-sulfate in the cytosol. 3'-phosphoadenylyl-sulfate:5alpha-cholan-3alpha,7alpha,12alpha,24-tetrol sulfotransferase, no gene assigned.
- trans,trans-Farnesyl diphosphate + H2O => Valerianol + Diphosphate in the cytosol. (2E,6E)-farnesyl-diphosphate diphosphate-lyase (valerianol-forming), no gene assigned.
- Phosphonic acid + NAD+ + H2O => Orthophosphate + NADH + H+ in the cytosol. phosphonate:NAD+ oxidoreductase, no gene assigned.
- 3-O-beta-D-Glucosyl-beta-D-glucuronoside + Orthophosphate => beta-D-Glucuronoside + D-Glucose 1-phosphate in the cytosol. 3-O-beta-D-glucopyranosyl-beta-D-glucuronide:phosphate alpha-D-glucosyltransferase, no gene assigned.
- O-Acetyl-L-serine + Isoxazolin-5-one => 3-(5-Oxoisoxazolin-2-yl)-L-alanine + Acetate in the cytosol. O-acetyl-L-serine:isoxazolin-5-one 2-(2-amino-2-carboxyethyl)transferase, no gene assigned.
- Pterin + Oxygen => Isoxanthopterin in the cytosol. 2-amino-4-hydroxypteridine:oxygen oxidoreductase (7-hydroxylating), no gene assigned.
- ATP + Gentamicin A => Diphosphate + 2''-Adenylylgentamicin A in the cytosol. ATP:gentamicin-A 2''-adenylyltransferase, no gene assigned.
- 23,24-Dihydrocucurbitacin B + NADP+ => Cucurbitacin B + NADPH + H+ in the cytosol. 23,24-dihydrocucurbitacin:NADP+ delta23-oxidoreductase, no gene assigned.
- Geranyl diphosphate + Flaviolin => 3-Linalylflaviolin + Diphosphate in the cytosol. geranyl-diphosphate:flaviolin 3-linalyltransferase, no gene assigned.
- (1-Hydroxycyclohexan-1-yl)acetyl-CoA => Acetyl-CoA + Cyclohexanone in the cytosol. (1-hydroxycyclohexan-1-yl)acetyl-CoA cyclohexanone-lyase, no gene assigned.
- (MurNAc)1 (D-Ala-D-Ala-Lys-D-Glu-Ala)1 (PP-Und)1 + UDP-N-acetyl-D-glucosamine => (GlcNAc)1 (MurNAc)1 (D-Ala-D-Ala-Lys-D-Glu-Ala)1 (PP-Und)1 + UDP in the cytosol. R06172, no gene assigned.
- myo-Inositol phosphate + H2O => myo-Inositol + Orthophosphate in the cytosol. myo-inositol-phosphate phosphohydrolase, no gene assigned.
- L-Allothreonine + NADP+ => Aminoacetone + CO2 + NADPH + H+ in the cytosol. L-allo-threonine:NADP+ 3-oxidoreductase (decarboxylating), encoded by K16066.
- S-Alkyl-L-cysteine + H2O => Alkyl thiol + Ammonia + Pyruvate in the cytosol. S-alkyl-L-cysteine alkylthiol-lyase (deaminating), no gene assigned.
- Methylguanidine + H2O => Methylamine + Urea in the cytosol. methylguanidine amidinohydrolase, no gene assigned.
- (2S,3S)-2-Hydroxytridecane-1,2,3-tricarboxylate + CoA => Lauroyl-CoA + H2O + Oxaloacetate in the cytosol. (2S,3S)-2-hydroxytridecane-1,2,3-tricarboxylate oxaloacetate-lyase (CoA-acylating), no gene assigned.
- S-Succinylglutathione + H2O => Glutathione + Succinate in the cytosol. S-succinylglutathione hydrolase, no gene assigned.
- Peregrinol diphosphate => (13R)-9,13-Epoxylabd-14-ene + Diphosphate in the cytosol. peregrinol-diphosphate diphosphate-lyase [(13R)-9,13-epoxylabd-14-ene-forming], no gene assigned.
- (-)-Borneol + NAD+ => (-)-Camphor + NADH + H+ in the cytosol. (-)-borneol:NAD+ oxidoreductase, no gene assigned.
- (1R,2S)-1-Hydroxypropane-1,2,3-tricarboxylate => (1S,2S)-1-Hydroxypropane-1,2,3-tricarboxylate in the cytosol. (1R,2S)-1-hydroxypropane-1,2,3-tricarboxylate 1-epimerase, no gene assigned.
- Stipitatonate + H2O => Stipitatate + CO2 in the cytosol. stipitatonate carboxy-lyase (decyclizing), no gene assigned.
- 3'-Phosphoadenylyl sulfate + Chondroitin => Adenosine 3',5'-bisphosphate + Chondroitin 6-sulfate in the cytosol. 3'-phosphoadenylylsulfate:chondroitin 6'-sulfotransferase, encoded by K01020 or K04743.
- Chondroitin 6-sulfate => 4-Deoxy-beta-D-gluc-4-enuronosyl-(1,3)-N-acetyl-D-galactosamine 6-sulfate in the cytosol. chondroitin-sulfate-C lyase, no gene assigned.
- 4-Deoxy-beta-D-gluc-4-enuronosyl-(1,3)-N-acetyl-D-galactosamine 6-sulfate + H2O => 4-Deoxy-beta-D-gluc-4-enuronosyl-(1,3)-N-acetyl-D-galactosamine + Sulfate in the cytosol. 4-deoxy-beta-D-gluc-4-enuronosyl-(1,3)-N-acetyl-D-galactosamine-6-sulfate 6-sulfohydrolase, no gene assigned.
- 4-Deoxy-beta-D-gluc-4-enuronosyl-(1,3)-N-acetyl-D-galactosamine 6-sulfate + H2O => 5-Dehydro-4-deoxy-D-glucuronate + N-Acetyl-D-galactosamine 6-sulfate in the cytosol. beta-D-4-deoxy-Delta4-GlcAp-(1->3)-D-GalNAc6S hydrolase, encoded by K18581.
- (R)-2,3-Dihydroxy-3-methylbutanoate + NAD+ => (S)-2-Acetolactate + NADH + H+ in the cytosol. (2R)-2,3-dihydroxy-3-methylbutanoate:NAD+ oxidoreductase (isomerizing), no gene assigned.
- 2 Glutathione amide + NAD+ => Glutathione amide disulfide + NADH + H+ in the cytosol. glutathione amide:NAD+ oxidoreductase, no gene assigned.
- 3-Chloro-cis,cis-muconate => cis-4-Carboxymethylenebut-2-en-4-olide + Hydrochloric acid in the cytosol. rxn06910, no gene assigned.
- Propane-1,2-diol + NADP+ => (S)-Lactaldehyde + NADPH + H+ in the cytosol. propane-1,2-diol:NADP+ oxidoreductase, no gene assigned.
- Pyrrole-2-carboxylate + H2O => Pyrrole + HCO3- in the cytosol. pyrrole-2-carboxylate carboxy-lyase, no gene assigned.
- L-Threonine + ATP + HCO3- + H+ => L-Threonylcarbamoyladenylate + Diphosphate + H2O in the cytosol. ATP:L-threonyl,bicarbonate adenylyltransferase, encoded by K07566.
- L-Threonylcarbamoyladenylate + tRNA adenine => AMP + N6-L-Threonylcarbamoyladenine in tRNA in the cytosol. L-threonylcarbamoyladenylate:adenine in tRNA N6-L-threonylcarbamoyltransferase, encoded by K01409 or K15904.
- N6-L-Threonylcarbamoyladenine in tRNA + Sulfur donor + 2 S-Adenosyl-L-methionine => 2-Methylthio-N6-L-threonylcarbamoyladenine in tRNA + S-Adenosyl-L-homocysteine + L-Methionine + 5'-Deoxyadenosine in the cytosol. tRNA (N6-L-threonylcarbamoyladenosine37):sulfur-donor,S-adenosyl-L-methionine C2-methylthiotransferase, encoded by K15865.
- N6-L-Threonylcarbamoyladenine in tRNA + Sulfur donor + S-Adenosyl-L-methionine => 2-Thio-N6-L-threonylcarbamoyladenine in tRNA + L-Methionine + 5'-Deoxyadenosine in the cytosol. R10650, no gene assigned.
- 2-Thio-N6-L-threonylcarbamoyladenine in tRNA + S-Adenosyl-L-methionine => 2-Methylthio-N6-L-threonylcarbamoyladenine in tRNA + S-Adenosyl-L-homocysteine in the cytosol. R10651, no gene assigned.
- ATP + HCO3- + Butanoyl-CoA + H+ => ADP + Orthophosphate + (2S)-Ethylmalonyl-CoA in the cytosol. butanoyl-CoA:carbon-dioxide ligase (ADP-forming), no gene assigned.
- (2S)-Ethylmalonyl-CoA => Butanoyl-CoA + CO2 in the cytosol. (S)-ethylmalonyl-CoA carboxy-lyase (butanoyl-CoA-forming), no gene assigned.
- Ammonia + HCO3- => Carbamate + H2O in the cytosol. R12185, no gene assigned.
- ATP + HCO3- => ADP + Carboxyphosphate in the cytosol. ATP:HCO3- phosphotransferase, encoded by K01954 or K01955 or K01956 or K11540 or K11541.
- Ammonia + Carboxyphosphate => Carbamate + Orthophosphate in the cytosol. R10949, encoded by K01954 or K01955 or K01956 or K11540 or K11541.
- Deamino-NAD+ + HCO3- => AMP + Pyridinium-3,5-biscarboxylic acid mononucleotide in the cytosol. deamido-NAD+:hydrogencarbonate nicotinate-beta-D-ribonucleotidyltransferase, encoded by K06898.
- 2 ATP + HCO3- + Ammonia => 2 ADP + Orthophosphate + Carbamoyl phosphate in the cytosol. rxn07456, no gene assigned.
- Carbamoyl phosphate + Putrescine => Orthophosphate + N-Carbamoylputrescine in the cytosol. carbamoyl-phosphate:putrescine carbamoyltransferase, no gene assigned.
- Carbamoyl phosphate + ATP + H2O => Diphosphate + O-Carbamoyladenylate + Orthophosphate in the cytosol. R10541, no gene assigned.
- O-Carbamoyladenylate + Kanamycin A => AMP + 6''-O-Carbamoylkanamycin A in the cytosol. kanamycin A:carbamoyl phosphate ligase (AMP,phosphate-forming), no gene assigned.
- O-Carbamoyladenylate + Tobramycin => AMP + Nebramycin 5' in the cytosol. tobramycin:carbamoyl phosphate ligase (AMP,phosphate-forming), no gene assigned.
- Carbamoyl phosphate + 3-Hydroxymethyl ceph-3-em-4-carboxylate => Orthophosphate + 3-Carbamoyloxymethylcephem in the cytosol. carbamoyl-phosphate:3-hydroxymethylceph-3-em-4-carboxylate carbamoyltransferase, no gene assigned.
- Carbamoyl phosphate + N2-Succinyl-L-ornithine => Orthophosphate + N-Succinyl-L-citrulline in the cytosol. carbamoyl-phosphate:N2-succinyl-L-ornithine carbamoyltransferase, encoded by K13043.
- Carbamoyl phosphate => Cyclic amidine in the cytosol. rxn05993, no gene assigned.
- 4 ATP + 5 NADPH + 2 HCO3- + CoA + NAD+ + 4 H+ => 2 ADP + 2 AMP + 5 NADP+ + Acetyl-CoA + 2 Orthophosphate + 2 Diphosphate + NADH + H2O in the cytosol. hydroxypropionate-hydroxybutylate cycle, no gene assigned.
- UDP-N-acetyl-alpha-D-glucosamine + 1,3-alpha-D-Mannosyl-1,2-alpha-D-mannosyl-1,2-alpha-D-mannosyl-D-mannose => UDP + 1,3-alpha-D-Mannosyl-(1,2-N-acetyl-alpha-D-glucosaminyl)-1,2-alpha-D-mannosyl-1,2-alpha-D-mannosyl-D-mannose in the cytosol. UDP-N-acetyl-D-glucosamine:mannotetraose alpha-N-acetyl-D-glucosaminyltransferase, no gene assigned.
- NADH + H2O => AMP + NMNH in the cytosol. NADH phosphohydrolase, encoded by K03426.
- NADH + ROOH + H+ => NAD+ + H2O + ROH in the cytosol. NADH:hydroperoxide oxidoreductase, no gene assigned.
- omega-Agatoxin IVC => omega-Agatoxin IVB in the cytosol. [protein]-L-serine epimerase, no gene assigned.
- tert-Butyl alcohol + NADPH + H+ + Oxygen => 2-Methylpropane-1,2-diol + NADP+ + H2O in the cytosol. tert-butyl alcohol,NADPH:oxygen oxidoreductase, no gene assigned.
- 2-Methylpropane-1,2-diol + NAD+ => 2-Hydroxy-2-methylpropanal + NADH + H+ in the cytosol. 2-methylpropane-1,2-diol:NAD+ 1-oxidoreductase, no gene assigned.
- 2-Hydroxy-2-methylpropanal + NAD+ + H2O => 2-Hydroxy-2-methylpropanoate + NADH + H+ in the cytosol. 2-hydroxy-2-methylpropanal:NAD+ oxidoreductase, no gene assigned.
- Bis(2-ethylhexyl)phthalate + H2O => Mono-(2-ethylhexyl)phthalate + 2-Ethylhexan-1-ol in the cytosol. bis(2-ethylhexyl)phthalate acylhydrolase, no gene assigned.
- Chlorogenate + H2O => Caffeate + Quinate in the cytosol. chlorogenate hydroloase, no gene assigned.
- N8-Acetylspermidine + Oxygen + H2O => 1,3-Diaminopropane + N4-Acetylaminobutanal + Hydrogen peroxide in the cytosol. N8-acetylspermidine:oxygen oxidoreductase (propane-1,3-diamine-forming), no gene assigned.
- ATP + NAD+ => ADP + 3'-NADP+ in the cytosol. ATP:NAD+ 3'-phosphotransferase, no gene assigned.
- 6-O-Methyl-N-deacetylipecoside + H2O => 6-O-Methyl-N-deacetylipecoside aglycone + D-Glucose in the cytosol. 6-O-methyl-N-deacetylipecoside glucohydrolase, no gene assigned.
- ATP + 2,3-Dihydroxybenzoate + Aryl-carrier protein => AMP + Diphosphate + 2,3-Dihydroxybenzoyl-[aryl-carrier protein] in the cytosol. 2,3-dihydroxybenzoate:[aryl-carrier protein] ligase (AMP-forming), no gene assigned.
- Succinyl-CoA + H2O => CoA + Succinate in the cytosol. succinyl-CoA hydrolase, no gene assigned.
- O-Acetyl-ADP-ribose + H2O => ADP-ribose + Acetate in the cytosol. O-acetyl-ADP-D-ribose carboxylesterase, encoded by K23518.
- (5Z,8Z,11Z,14Z,17Z)-Icosapentaenoic acid => (5Z,7E,9E,14Z,17Z)-Icosapentaenoate in the cytosol. (5Z,8Z,11Z,14Z,17Z)-icosapentaenoate Delta8,11-Delta7,9-isomerase (trans-double-bond-forming), encoded by K20706.
- 3alpha-Hydroxysteroid + NADP+ => 3-Oxosteroid + NADPH + H+ in the cytosol. 3alpha-hydroxysteroid:NADP+ 3-oxidoreductase, no gene assigned.
- beta-D-Galactosyl-(1->4)-L-rhamnose + Orthophosphate => L-Rhamnose + alpha-D-Galactose 1-phosphate in the cytosol. beta-D-galactosyl-(1->4)-L-rhamnose:phosphate 1-alpha-D-galactosyltransferase, no gene assigned.
- dTTP + alpha-D-Galactose 1-phosphate => Diphosphate + dTDP-galactose in the cytosol. dTTP:alpha-D-galactose-1-phosphate thymidylyltransferase, no gene assigned.
- alpha-D-Galactose 1-phosphate + H2O => D-Galactose + Orthophosphate in the cytosol. alpha-D-galactose-1-phosphate phosphohydrolase, no gene assigned.
- Watasenia luciferin + Oxygen => Oxidized Watasenia luciferin + hn + CO2 in the cytosol. watasenia-luciferin:oxygen 2-oxidoreductase (decarboxylating), no gene assigned.
- Corynantheal => Quinidinone in the cytosol. rxn12140, no gene assigned.
- Quinidinone + NADPH + H+ => Quinine + NADP+ in the cytosol. quinidinone:NADPH oxidoreductase (epimerizing), no gene assigned.
- Quinidinone + NADPH + H+ => Quinidine + NADP+ in the cytosol. quinidinone:NADPH oxidoreductase, no gene assigned.
- 3',5'-Cyclic nucleotide + H2O => Nucleoside 5'-phosphate in the cytosol. 3',5'-cyclic-nucleotide 5'-nucleotidohydrolase, no gene assigned.
- Carbon disulfide + 2 H2O => CO2 + 2 Hydrogen sulfide in the cytosol. carbon-disulfide hydrogen-sulfide-lyase (decarboxylating), encoded by K20499.
- trans,trans-Farnesyl diphosphate + H2O => 4-epi-Cubebol + Diphosphate in the cytosol. (2E,6E)-farnesyl-diphosphate diphosphate-lyase (cyclizing, 4-epi-cubebol-forming), no gene assigned.
- CTP + 8-Amino-3,8-dideoxy-D-manno-octulosonate => Diphosphate + CMP-8-amino-3,8-dideoxy-beta-D-manno-octulosonate in the cytosol. CTP:8-amino-3,8-dideoxy-D-manno-octulosonate cytidylyltransferase, encoded by K00979.
- L-Glutaminyl-peptide => 5-Oxoprolyl-peptide + Ammonia in the cytosol. L-glutaminyl-peptide gamma-gluramyltransferase (cyclizing), no gene assigned.
- UDP-N-acetyl-D-galactosamine + Sda antigen - related compound => UDP + Sda antigen in the cytosol. R07609, encoded by K09655.
- Copalyl diphosphate => (12E)-Labda-8(17),12,14-triene + Diphosphate in the cytosol. (+)-copalyl-diphosphate diphosphate-lyase [(12E)-labda-8(17),12,14-triene-forming], no gene assigned.
- all-trans-Octaprenyl diphosphate + Diphosphate => all-trans-Heptaprenyl diphosphate + Isopentenyl diphosphate in the cytosol. rxn12008, no gene assigned.
- all-trans-Octaprenyl diphosphate + Isopentenyl diphosphate => Diphosphate + all-trans-Nonaprenyl diphosphate in the cytosol. (E)-octaprenyl-diphosphate:isopentenyl-diphosphate octaprenyltranstransferase, no gene assigned.
- all-trans-Nonaprenyl diphosphate + Isopentenyl diphosphate => all-trans-Decaprenyl diphosphate + Diphosphate in the cytosol. (E)-nonaprenyl-diphosphate:isopentenyl-diphosphate nonaprenyltranstransferase;, no gene assigned.
- Dimethylallyl diphosphate + Isopentenyl diphosphate => Diphosphate + Neryl diphosphate in the cytosol. dimethylallyl-diphosphate:isopentenyl-diphosphate dimethylallylcistransferase, no gene assigned.
- Neryl diphosphate + Isopentenyl diphosphate => Diphosphate + 2-cis,6-cis-Farnesyl diphosphate in the cytosol. R12638, no gene assigned.
- 2-cis,6-cis-Farnesyl diphosphate => 7-Epizingiberene + Diphosphate in the cytosol. (2Z,6Z)-farnesyl-diphosphate diphosphate-lyase (cyclizing; 7-epizingiberene-forming), no gene assigned.
- 2-cis,6-cis-Farnesyl diphosphate + Isopentenyl diphosphate => Diphosphate + Nerylneryl diphosphate in the cytosol. R12639, no gene assigned.
- 2-cis,6-cis-Farnesyl diphosphate => (-)-endo-alpha-Bergamotene + Diphosphate in the cytosol. (2Z,6Z)-farnesyl diphosphate lyase (cyclizing;(-)-endo-alpha-bergamotene-forming), no gene assigned.
- 2-cis,6-cis-Farnesyl diphosphate => (+)-endo-beta-Bergamotene + Diphosphate in the cytosol. (2Z,6Z)-farnesyl diphosphate lyase (cyclizing;(+)-endo-beta-bergamotene-forming), no gene assigned.
- Neryl diphosphate + H2O => Nerol + Diphosphate in the cytosol. neryl-diphosphate diphosphohydrolase, no gene assigned.
- Neryl diphosphate => beta-Phellandrene + Diphosphate in the cytosol. neryl-diphosphate diphosphate-lyase [cyclizing; beta-phellandrene-forming], no gene assigned.
- Isopentenyl diphosphate + H2O => Isopentenyl phosphate + Orthophosphate in the cytosol. 3-methylbut-3-en-1-yl diphosphate phosphohydrolase, no gene assigned.
- Dimethylallyl diphosphate + 3 Isopentenyl diphosphate => 3 Diphosphate + Nerylneryl diphosphate in the cytosol. dimethylallyl-diphosphate:isopentenyl-diphosphate cistransferase (adding 3 isopentenyl units), no gene assigned.
- di-trans,poly-cis-Pentaprenyl diphosphate + Isopentenyl diphosphate => di-trans,poly-cis-Hexaprenyl diphosphate + Diphosphate in the cytosol. ditrans,dicis-pentaprenyl-diphosphate:isopentenyl-diphosphate pentaprenylcistransferase, no gene assigned.
- di-trans,poly-cis-Hexaprenyl diphosphate + Isopentenyl diphosphate => di-trans,poly-cis-Heptaprenyl diphosphate + Diphosphate in the cytosol. ditrans,tricis-hexaprenyl-diphosphate:isopentenyl-diphosphate hexaprenylcistransferase, no gene assigned.
- di-trans,poly-cis-Heptaprenyl diphosphate + Isopentenyl diphosphate => di-trans,poly-cis-Octaprenyl diphosphate + Diphosphate in the cytosol. ditrans,tetracis-heptaprenyl-diphosphate:isopentenyl-diphosphate heptaprenylcistransferase, no gene assigned.
- di-trans,poly-cis-Octaprenyl diphosphate + Isopentenyl diphosphate => di-trans,poly-cis-Nonaprenyl diphosphate + Diphosphate in the cytosol. ditrans,pentacis-octaprenyl-diphosphate:isopentenyl-diphosphate octaprenylcistransferase, no gene assigned.
- di-trans,poly-cis-Nonaprenyl diphosphate + Isopentenyl diphosphate => di-trans,poly-cis-Decaprenyl diphosphate + Diphosphate in the cytosol. ditrans,hexacis-nonaprenyl-diphosphate:isopentenyl-diphosphate nonaprenylcistransferase, no gene assigned.
- di-trans,poly-cis-Decaprenyl diphosphate + Isopentenyl diphosphate => Diphosphate + di-trans,poly-cis-Undecaprenyl diphosphate in the cytosol. di-trans,poly-cis-decaprenyl-diphosphate:isopentenyl-diphosphate undecaprenylcistransferase, no gene assigned.
- all-trans-Hexaprenyl diphosphate + Isopentenyl diphosphate => all-trans-Heptaprenyl diphosphate + Diphosphate in the cytosol. trans-hexaprenyltranstransferase, no gene assigned.
- all-trans-Heptaprenyl diphosphate => Tetraprenyl-beta-curcumene + Diphosphate in the cytosol. all-trans-heptaprenyl-diphosphate diphosphate-lyase (cyclizing, tetraprenyl-beta-curcumene-forming), encoded by K16188.
- all-trans-Heptaprenyl diphosphate => beta-Heptaprene + Diphosphate in the cytosol. all-trans-heptaprenyl-diphosphate diphosphate-lyase (beta-heptaprene-forming), no gene assigned.
- poly-cis-Polyprenyl diphosphate + Isopentenyl diphosphate => poly-cis-Polyprenyl diphosphate longer by one C5 unit + Diphosphate in the cytosol. poly-cis-polyprenyl-diphosphate:isopentenyl-diphosphate polyprenyl-cis-transferase, no gene assigned.
- all-trans-Pentaprenyl diphosphate + Isopentenyl diphosphate => all-trans-Hexaprenyl diphosphate + Diphosphate in the cytosol. PPTT, no gene assigned.
- all-trans-Hexaprenyl diphosphate + 4-Hydroxybenzoate => 3-Hexaprenyl-4-hydroxybenzoate + Diphosphate in the cytosol. all-trans-hexaprenyl diphosphate:4-hydroxybenzoate hexaprenyltransferase, encoded by K06125.
- 3-Hexaprenyl-4-hydroxybenzoate + Oxygen => 3-Hexaprenyl-4,5-dihydroxybenzoate + H2O in the cytosol. rxn04679, encoded by K06126.
- S-Adenosyl-L-methionine + 3-Hexaprenyl-4,5-dihydroxybenzoate => S-Adenosyl-L-homocysteine + 3-Hexaprenyl-4-hydroxy-5-methoxybenzoate + H+ in the cytosol. S-adenosyl-L-methionine:3-hexaprenyl-4,5-dihydroxylate O-methyltransferase, encoded by K00591.
- 3-Hexaprenyl-4-hydroxy-5-methoxybenzoate => 2-Hexaprenyl-6-methoxyphenol + CO2 in the cytosol. rxn04680, encoded by K18586.
- all-trans-Hexaprenyl diphosphate => Talaropentaene + Diphosphate in the cytosol. pentaprenyl-diphosphate diphosphate-lyase [cyclizing, talaropentaene-forming], no gene assigned.
- all-trans-Hexaprenyl diphosphate => beta-Hexaprene + Diphosphate in the cytosol. all-trans-hexaprenyl-diphosphate diphosphate-lyase (beta-hexaprene-forming), no gene assigned.
- all-trans-Hexaprenyl diphosphate + H2O => Colleterpenol + Diphosphate in the cytosol. pentaprenyl-diphosphate diphosphate-lyase [cyclizing, colleterpenol-forming], no gene assigned.
- all-trans-Hexaprenyl diphosphate => Macrophomene + Diphosphate in the cytosol. pentaprenyl-diphosphate diphosphate-lyase [cyclizing, macrophomene-forming], no gene assigned.
- trans,trans-Farnesyl diphosphate + Isopentenyl diphosphate => trans,trans,cis-Geranylgeranyl diphosphate + Diphosphate in the cytosol. farnesyl diphosphate:isopentenyl diphosphate farnesyl cistransferase, no gene assigned.
- trans,trans,cis-Geranylgeranyl diphosphate + Isopentenyl diphosphate => di-trans,poly-cis-Pentaprenyl diphosphate + Diphosphate in the cytosol. trans,trans,cis-geranylgeranyl-diphosphate:isopentenyl-diphosphate geranylgeranylcistransferase;, no gene assigned.
- Dimethylallyl diphosphate + 5 Isopentenyl diphosphate => all-trans-Hexaprenyl diphosphate + 5 Diphosphate in the cytosol. prenyl-diphosphate:3-methylbut-3-en-1-yl-diphosphate transferase (adding 5 units of 3-methylbut-3-en-1-yl), no gene assigned.
- Carbendazim + H2O => 2-Aminobenzimidazole + CO2 + Methanol in the cytosol. carbendazim methanol hydrolase (decarboxylating), no gene assigned.
- Cobalt-factor III => Cobalt-precorrin 3 in the cytosol. cobalt-precorrin 3 dehydrogenase, no gene assigned.
- Cobalt-precorrin 3 + S-Adenosyl-L-methionine => Cobalt-precorrin 4 + S-Adenosyl-L-homocysteine in the cytosol. precorrin-3B C17-methyltransferase, encoded by K05934 or K13540 or K13541.
- dTDP-4-dehydro-beta-L-rhamnose => dTDP-4-oxo-2,6-dideoxy-L-mannose in the cytosol. rxn04306, no gene assigned.
- D-Allothreonine => Glycine + Acetaldehyde in the cytosol. D-allothreonine acetaldehyde-lyase (glycine-forming), encoded by K19967.
- Phospholipid + H2O => Lipid + Orthophosphate in the cytosol. phospholipid phosphohydrolase, no gene assigned.
- Acetylpyruvate + H2O => Acetate + Pyruvate in the cytosol. 2,4-dioxopentanoate acetylhydrolase;, no gene assigned.
- UDP-N-acetyl-alpha-D-glucosamine => Mucopolysaccharide in the cytosol. rxn05839, no gene assigned.
- trans,trans-Farnesyl diphosphate => cis-Muurola-4(14),5-diene + Diphosphate in the cytosol. (2E,6E)-farnesyl-diphosphate diphosphate-lyase (cis-muuroladiene-forming), no gene assigned.
- trans,trans-Farnesyl diphosphate => beta-Cubebene + Diphosphate in the cytosol. (2E,6E)-farnesyl-diphosphate diphosphate-lyase (cyclizing, beta-cubebene-forming), no gene assigned.
- ATP + trans,trans-Farnesyl diphosphate => ADP + Farnesyl triphosphate in the cytosol. ATP:farnesyl-diphosphate phosphotransferase, no gene assigned.
- 9 ATP + 6 NADPH + 3 CO2 + 5 H2O + 6 H+ => 9 ADP + 6 NADP+ + D-Glyceraldehyde 3-phosphate + 8 Orthophosphate in the cytosol. calvin cycle, no gene assigned.
- 3-O-alpha-D-Glucopyranosyl-L-rhamnopyranose + Orthophosphate => L-Rhamnose + beta-D-Glucose 1-phosphate in the cytosol. 3-O-alpha-D-glucopyranosyl-L-rhamnopyranose:phosphate beta-D-glucosyltransferase, no gene assigned.
- D-Fuconate => 2-Dehydro-3-deoxy-D-fuconate + H2O in the cytosol. D-fuconate hydro-lyase, no gene assigned.
- 2-Dehydro-3-deoxy-D-fuconate => Pyruvate + (R)-Lactaldehyde in the cytosol. 2-dehydro-3-deoxy-D-fuconate glycolaldehyde, no gene assigned.
- (GlcNAc)4 (LFuc)1 (Man)3 (Xyl)1 (Asn)1 + H2O => N-Acetyl-D-glucosamine + (GlcNAc)2 (LFuc)1 (Man)3 (Xyl)1 (Asn)1 in the cytosol. R11316, encoded by K12373.
- beta-Lactam + H2O => Substituted beta-amino acid in the cytosol. beta-lactamhydrolase, no gene assigned.
- trans,trans-Farnesyl diphosphate + H2O => (-)-Drimenol + Diphosphate in the cytosol. (2E,6E)-farnesyl-diphosphate diphospho-lyase [cyclising, (-)-drimenol-forming], no gene assigned.
- (-)-Drimenol + [Reduced NADPH---hemoprotein reductase] + Oxygen => Drimendiol + [Oxidized NADPH---hemoprotein reductase] + H2O in the cytosol. drimenol,[reduced NADPH---hemoprotein reductase]:oxygen oxidoreductase (drimendiol forming), no gene assigned.
- (+)-Pinoresinol + 2 Oxidized azurin + H2O => (+)-6-Hydroxypinoresinol + 2 Reduced azurin + 2 H+ in the cytosol. (+)-pinoresinol:azurin oxidoreductase, no gene assigned.
- L-Selenomethionine => Selenomethionine Se-oxide in the cytosol. rxn03266, no gene assigned.
- omega-(Methylthio)alkyl-glucosinolate + NADPH + H+ + Oxygen => omega-(Methylsulfinyl)alkyl-glucosinolate + NADP+ + H2O in the cytosol. omega-(methylthio)alkyl-glucosinolate,NADPH:oxygen S-oxidoreductase, no gene assigned.
- ATP + Undecaprenyl-diphospho-N-acetylmuramoyl-(N-acetylglucosamine)-L-alanyl-gamma-D-glutamyl-L-lysyl-D-alanyl-D-alanine => ADP + beta-D-GlcNAc-(1->4)-Mur2Ac(oyl-L-Ala-gamma-D-O-P-Glu-L-Lys-D-Ala-D-Ala)-diphospho-ditrans,octacis-undecaprenol in the cytosol. ATP:beta-D-GlcNAc-(1->4)-Mur2Ac(oyl-L-Ala-gamma-D-Glu-L-Lys-D-Ala-D-Ala)-diphospho-ditrans,octacis-undecaprenol phosphotransferase, no gene assigned.